Faecalibacterium prausnitzii A2-165 (pvilaca/metabolicmodels): Folate
Organism: Faecalibacterium prausnitzii
8 reactions.

1. 5-formyltetrahydrofolate cyclo-ligase
   ATP + 5-Formyltetrahydrofolate ⇌ ADP + Phosphate + 5,10-Methenyltetrahydrofolate  (cytosol)

2. methylenetetrahydrofolate dehydrogenase (NADP), EC 1.5.1.5
   NADPH + 5,10-Methenyltetrahydrofolate ⇌ NADP+ + 5,10-Methylenetetrahydrofolate  (cytosol)

3. methenyltetrahydrofolate cyclohydrolase, EC 3.5.4.9
   H+ + 10-Formyltetrahydrofolate ⇌ H2O + 5,10-Methenyltetrahydrofolate  (cytosol)

4. formate-tetrahydrofolate ligase, EC 6.3.4.3
   ATP + Formate + 5,6,7,8-Tetrahydrofolate ⇌ ADP + Phosphate + 10-Formyltetrahydrofolate  (cytosol)

5. dihydrofolate synthase, EC 6.3.2.12
   ATP + L-Glutamate + Dihydropteroate → ADP + H+ + Phosphate + 7,8-Dihydrofolate  (cytosol)

6. dihydrofolate synthase, EC 6.3.2.17
   ATP + L-Glutamate + Dihydropteroate → ADP + H+ + Phosphate + 7,8-Dihydrofolate  (cytosol)

7. Dihydroneopterin triphosphate pyrophosphatase, EC 3.6.1.67
   H2O + 2-Amino-4-hydroxy-6-(erythro-1,2,3-trihydroxypropyl)dihydropteridine triphosphate → H+ + Diphosphate + Dihydroneopterin monophosphate  (cytosol)

8. Dihydroneopterin monophosphate dephosphorylase, EC 3.1.3.1
   H2O + Dihydroneopterin monophosphate → Phosphate + Dihydroneopterin  (cytosol)